Lactobacillus selangorensis strain DSM 13344 (Tjmoutinho/Lactobacillus): Cysteine and methionine metabolism
Organism: Lactobacillus selangorensis
4 reactions and 3 genes.
The model file names no subsystems; reactions are grouped by the subsystem or pathway that their identifiers have in BiGG, VMH, KEGG or MetaCyc, so a group may be only a fragment of its pathway.

reaction | equation | compartment | EC | gene rule | PMID
Methylthioadenosine methylthioribohydrolase | H2O + 5-Methylthioadenosine <-> Adenine + 5-Methylthio-D-ribose | cytosol | 3.2.2.16, 3.2.2.9 | 81857_._4_._peg_._407 and 81857_._4_._peg_._407 | -
S-Adenosyl-L-homocysteine homocysteinylribohydrolase | H2O + S-Adenosyl-homocysteine <-> Adenine + S-Ribosylhomocysteine | cytosol | 3.2.2.9 | 81857_._4_._peg_._407 and 81857_._4_._peg_._407 | -
ATP:L-methionine S-adenosyltransferase | H2O + ATP + L-Methionine -> Phosphate + PPi + S-Adenosyl-L-methionine + H+ | cytosol | 2.5.1.6 | 81857_._4_._peg_._2 | -
3-Mercaptolactate:NAD+ oxidoreductase | NAD + 3-Mercaptolactate <-> NADH + H+ + Mercaptopyruvate | cytosol | 1.1.1.27 | 81857_._4_._peg_._1859 | -